One subsystem of Gut microbiome atlas model msp_0183, a genome-scale metabolic model of [Acetobacter] sp. 46 36 & CAG:267 / Alphaproteobacteria bacterium UBA7083 (metagenomic species pangenome msp_0183): 14 reactions.
The model file names no subsystems; reactions are grouped by the subsystem or pathway that their identifiers have in BiGG, VMH, KEGG or MetaCyc, so a group may be only a fragment of its pathway.

reaction | equation | compartment | EC | gene rule | PMID
5,6,7,8-Tetrahydrofolate:NAD+ oxidoreductase | NADH + H+ + Dihydrofolate → NAD + Tetrahydrofolate | cytosol | 1.5.1.3 | - | -
Formate:tetrahydrofolate ligase (ADP-forming) | ATP + Formate + Tetrahydrofolate → ADP + Phosphate + 10-Formyltetrahydrofolate | cytosol | 3.5.4.9, 6.3.4.3 | - | -
5,10-Methenyltetrahydrofolate 5-hydrolase(decyclizing) | H2O + 5-10-Methenyltetrahydrofolate ⇌ H+ + 10-Formyltetrahydrofolate | cytosol | 3.5.4.9, 6.3.4.3 | - | -
10-Formyltetrahydrofolate:L-methionyl-tRNA N-formyltransferase | 10-Formyltetrahydrofolate + L-Methionyl-tRNA → H+ + Tetrahydrofolate + N-Formylmethionyl-tRNA | cytosol | 2.1.2.9 | - | -
dihydrofolate reductase | 2 NADP + Tetrahydrofolate → 2 NADPH + 2 H+ + Folate | cytosol | 1.5.1.3 | - | -
5,6,7,8-Tetrahydrofolate:NAD+ oxidoreductase | 2 NAD + Tetrahydrofolate ⇌ 2 NADH + 2 H+ + Folate | cytosol | 1.5.1.3 | - | -
5,6,7,8-Tetrahydrofolate:NADP+ oxidoreductase | NADPH + H+ + Dihydrofolate → NADP + Tetrahydrofolate | cytosol | 1.5.1.3 | - | -
5,10-methylenetetrahydrofolate:NADP+ oxidoreductase | NADP + 5-10-Methylenetetrahydrofolate ⇌ NADPH + 5-10-Methenyltetrahydrofolate | cytosol | 1.5.1.5 | - | -
S-Aminomethyldihydrolipoylprotein:(6S)-tetrahydrofolate | H2O + 5-10-Methenyltetrahydrofolate ⇌ H+ + 5-Formyltetrahydrofolate | cytosol | 2.1.2.10 | - | -
5-Formyltetrahydrofolate cyclo-ligase (ADP-forming) | ATP + 5-Formyltetrahydrofolate → ADP + Phosphate + 5-10-Methenyltetrahydrofolate | cytosol | 6.3.3.2 | - | -
rxn03005 | H2O + 5-10-Methenyltetrahydrofolate + GAR → 2 H+ + Tetrahydrofolate + N-Formyl-GAR | cytosol | 2.1.2.2 | - | -
Dihydrofolate:NAD+ oxidoreductase | NAD + Dihydrofolate → NADH + H+ + Folate | cytosol | 1.5.1.3 | - | -
Dihydrofolate:NADP+ oxidoreductase | NADP + Dihydrofolate → NADPH + H+ + Folate | cytosol | 1.5.1.3 | - | -
5-methyltetrahydrofolate:NAD+ oxidoreductase | NADH + H+ + 5-10-Methylenetetrahydrofolate → NAD + 5-Methyltetrahydrofolate | cytosol | 1.5.1.20 | - | -

Subsystem: One carbon pool by folate